# Cardiolipin Biosynthesis CL(i-13:0/17:0/19:0/23:0) (SMP0665397)

Organism: Rattus norvegicus
Category: Metabolite Pathway / Metabolic
Propagated by homology from SMP0224885

## Description
Cardiolipin (CL) is an important component of the inner mitochondrial membrane where it constitutes about 20% of the total lipid composition. It is essential for the optimal function of numerous enzymes that are involved in mitochondrial energy metabolism (Wikipedia). Cardiolipin biosynthesis occurs mainly in the mitochondria, but there also exists an alternative synthesis route for CDP-diacylglycerol that takes place in the endoplasmic reticulum. This second route may supplement this pathway. All membrane-localized enzymes are coloured dark green in the image. First, dihydroxyacetone phosphate (or glycerone phosphate) from glycolysis is used by the cytosolic enzyme glycerol-3-phosphate dehydrogenase [NAD(+)] to synthesize sn-glycerol 3-phosphate. Second, the mitochondrial outer membrane enzyme glycerol-3-phosphate acyltransferase esterifies an acyl-group to the sn-1 position of sn-glycerol 3-phosphate to form 1-acyl-sn-glycerol 3-phosphate (lysophosphatidic acid or LPA). Third, the enzyme 1-acyl-sn-glycerol-3-phosphate acyltransferase converts LPA into phosphatidic acid (PA or 1,2-diacyl-sn-glycerol 3-phosphate) by esterifying an acyl-group to the sn-2 position of the glycerol backbone. PA is then transferred to the inner mitochondrial membrane to continue cardiolipin synthesis. Fourth, magnesium-dependent phosphatidate cytidylyltransferase catalyzes the conversion of PA into CDP-diacylglycerol. Fifth, CDP-diacylglycerol--glycerol-3-phosphate 3-phosphatidyltransferase synthesizes phosphatidylglycerophosphate (PGP). Sixth, phosphatidylglycerophosphatase and protein-tyrosine phosphatase dephosphorylates PGP to form phosphatidylglycerol (PG). Last, cardiolipin synthase catalyzes the synthesis of cardiolipin by transferring a phosphatidyl group from a second CDP-diacylglycerol to PG. It requires a divalent metal cation cofactor.

## References
PMID 15057822, PMID 22673903, PMID 15489334, PMID 15632090